Glutamate metabolism in an organism or community that the file does not name
Subsystem of NT5040 (franciscozorrilla/melanie_screen_GEMs), a genome-scale metabolic model of an organism or community that the file does not name. It holds 4 reactions and 7 genes.
The model file names no subsystems; reactions are grouped by the subsystem or pathway that their identifiers have in BiGG, VMH, KEGG or MetaCyc, so a group may be only a fragment of its pathway.

reaction | equation | compartment | EC | gene rule | PMID
GLNS: Glutamine synthetase | ATP + L-Glutamate + Ammonium -> ADP + L-Glutamine + H+ + Phosphate | cytosol | 6.3.1.2 | NZ_DS499544_1_46 | -
GLUSx: Glutamate synthase  NADH2 | 2-Oxoglutarate + L-Glutamine + H+ + NADH -> 2 L-Glutamate + NAD+ | cytosol | 1.4.1.14 | NZ_DS499513_1_28 and NZ_DS499513_1_29 and NZ_DS499513_1_30 and NZ_DS499513_1_31 and NZ_DS499513_1_32 | -
GLUDy: Glutamate dehydrogenase (NADP) | L-Glutamate + H2O + NADP+ <-> 2-Oxoglutarate + H+ + NADPH + Ammonium | cytosol | 1.4.1.4 | NZ_DS499551_1_87 | -
GLUSy: Glutamate synthase (NADPH) | 2-Oxoglutarate + L-Glutamine + H+ + NADPH -> 2 L-Glutamate + NADP+ | cytosol | 1.4.1.13 | NZ_DS499513_1_31 | -

Genes: NZ_DS499544_1_46, NZ_DS499551_1_87, NZ_DS499513_1_28, NZ_DS499513_1_29, NZ_DS499513_1_30, NZ_DS499513_1_31, NZ_DS499513_1_32